AGORA2 Escherichia coli KTE36: Unassigned
Organism: Escherichia coli KTE36
5 reactions and 6 genes.

- ATP + H+ + Propionate -> Propinol adenylate + Diphosphate in the cytosol. Propanoate:CoA ligase (AMP-forming) irreversible, encoded by WP_000078212.1 or WG3_RS17500.
- Propinol adenylate + CoA <-> AMP + H+ + Propanoyl-CoA in the cytosol. Propinol Adenylate:Coa Ligase (AMP-Forming) Ec:6.2.1.17 Ec:6.2.1.1, encoded by WP_000078212.1 or WG3_RS17500. MetaNetX MNXR5630.
- ATP + D-glycerate -> 3-Phospho-D-glycerate + ADP + H+ in the cytosol. ATP:(R)-Glycerate 3-Phosphotransferase Ec:2.7.1.31, encoded by (WP_001330611.1 or WG3_RS15290) or WG3_RS04895. MetaNetX MNXR2756.
- Isocitrate + NADP+ <-> oxalatosuccinate(3-) + H+ + NADPH in the cytosol. Isocitrate:NADP+ Oxidoreductase (Decarboxylating) Ec:1.1.1.42, encoded by WG3_RS10800. KEGG R01899; MetaNetX MNXR105340.
- oxalatosuccinate(3-) + H+ -> 2-Oxoglutarate + CO2 in the cytosol. Oxalosuccinate:NADP+ Oxidoreductase (Decarboxylating) Ec:1.1.1.42, encoded by WG3_RS10800. KEGG R00268; MetaNetX MNXR105305.

Genes: WG3_RS10800, WP_000078212.1, WG3_RS17500, WP_001330611.1, WG3_RS15290, WG3_RS04895